Tyrosine, Tryptophan, and Phenylalanine Metabolism in an organism or community that the file does not name
Subsystem of SRR9220472.asm1 (Gibbons-Lab/2021_microbiome_course_data), a genome-scale metabolic model of an organism or community that the file does not name. It holds 20 reactions and 25 genes.
The model file names no subsystems; reactions are grouped by the subsystem or pathway that their identifiers have in BiGG, VMH, KEGG or MetaCyc, so a group may be only a fragment of its pathway.

1. 3-deoxy-D-arabino-heptulosonate 7-phosphate synthetase (DDPA), EC 2.5.1.54
   D-Erythrose 4-phosphate + H2O + Phosphoenolpyruvate → 2-Dehydro-3-deoxy-D-arabino-heptonate 7-phosphate + Phosphate  (cytosol)
   Genes: k141_20_291 or k141_20_292
   Rhea 14717, 14718; KEGG R01826; MetaNetX MNXR97218

2. 3-dehydroquinate synthase (DHQS), EC 4.2.3.4
   2-Dehydro-3-deoxy-D-arabino-heptonate 7-phosphate → 3-Dehydroquinate + Phosphate  (cytosol)
   Genes: k141_7_271
   Rhea 21968, 21969; KEGG R03083; MetaNetX MNXR97447

3. 3-dehydroquinate dehydratase, irreversible (DHQTi), EC 4.2.1.10
   3-Dehydroquinate → 3-Dehydroshikimate + H2O  (cytosol)
   Genes: k141_18_43 or k141_7_271 or k141_7_272
   Rhea 21096, 21097; KEGG R03084; MetaNetX MNXR97449

4. Shikimate dehydrogenase (SHK3Dr), EC 1.1.1.25, 1.1.1.282
   3-Dehydroshikimate + H+ + NADPH ⇌ NADP+ + Shikimate  (cytosol)
   Genes: k141_7_271 or k141_7_403
   Rhea 17737, 17738; KEGG R02413; MetaNetX MNXR104378

5. Shikimate kinase (SHKK), EC 2.7.1.71
   ATP + Shikimate → ADP + H+ + Shikimate 5-phosphate  (cytosol)
   Genes: k141_7_271
   Rhea 13121, 13122; KEGG R02412; MetaNetX MNXR104379

6. 3-phosphoshikimate 1-carboxyvinyltransferase (PSCVT), EC 2.5.1.19
   Phosphoenolpyruvate + Shikimate 5-phosphate ⇌ 5-O-(1-Carboxyvinyl)-3-phosphoshikimate + Phosphate  (cytosol)
   Genes: k141_15_95 or k141_7_247 or k141_7_271
   Rhea 21256, 21257; KEGG R03460; MetaNetX MNXR103226

7. Chorismate synthase (CHORS), EC 4.2.3.5
   5-O-(1-Carboxyvinyl)-3-phosphoshikimate → Chorismate + Phosphate  (cytosol)
   Genes: k141_7_270
   Rhea 21020, 21021; KEGG R01714; MetaNetX MNXR96709

8. Anthranilate synthase (ANS), EC 4.1.3.27
   Chorismate + L-Glutamine → Anthranilate + L-Glutamate + H+ + Pyruvate  (cytosol)
   Genes: k141_20_36 or k141_7_461 or (k141_15_53 and k141_7_461) or (k141_20_36 and k141_7_461)
   Rhea 21732, 21733; KEGG R00986; MetaNetX MNXR95843

9. Anthranilate phosphoribosyltransferase (ANPRT), EC 2.4.2.18
   Anthranilate + 5-Phospho-alpha-D-ribose 1-diphosphate → Diphosphate + N-(5-Phospho-D-ribosyl)anthranilate  (cytosol)
   Genes: k141_15_53 or k141_20_36 or k141_7_461
   Rhea 11768, 11769; KEGG R01073; MetaNetX MNXR95842

10. Phosphoribosylanthranilate isomerase (irreversible) (PRAIi), EC 5.3.1.24
   N-(5-Phospho-D-ribosyl)anthranilate → 1-(2-Carboxyphenylamino)-1-deoxy-D-ribulose 5-phosphate  (cytosol)
   Genes: k141_15_156 or k141_7_57
   Rhea 21540, 21541; KEGG R03509; MetaNetX MNXR103156

11. Indole-3-glycerol-phosphate synthase (IGPS), EC 4.1.1.48
   1-(2-Carboxyphenylamino)-1-deoxy-D-ribulose 5-phosphate + H+ → C'-(3-Indolyl)-glycerol 3-phosphate + CO2 + H2O  (cytosol)
   Genes: k141_20_36 or k141_7_460
   Rhea 23476, 23477; KEGG R03508; MetaNetX MNXR100814

12. Tryptophan synthase (indoleglycerol phosphate) (TRPS1), EC 4.2.1.20
   C'-(3-Indolyl)-glycerol 3-phosphate + L-Serine → Glyceraldehyde 3-phosphate + H2O + L-Tryptophan  (cytosol)
   Genes: k141_7_459 or k141_7_460 or (k141_7_459 and k141_7_460)
   Rhea 10532, 10533; KEGG R02722; MetaNetX MNXR104343

13. Tryptophan synthase (indoleglycerol phosphate) (TRPS3), EC 4.1.2.8, 4.2.1.20
   C'-(3-Indolyl)-glycerol 3-phosphate → Glyceraldehyde 3-phosphate + Indole  (cytosol)
   Genes: k141_7_459 or k141_7_460 or (k141_7_459 and k141_7_460)
   Rhea 14081, 14082; KEGG R02340; MetaNetX MNXR99889

14. Tryptophan synthase (indole) (TRPS2), EC 4.2.1.122, 4.2.1.20
   Indole + L-Serine → H2O + L-Tryptophan  (cytosol)
   Genes: k141_7_460 or (k141_7_459 and k141_7_460)
   Rhea 26434, 26435; KEGG R00674; MetaNetX MNXR104946

15. Phenylalanine transaminase (PHETA1), EC 2.6.1.1, 2.6.1.5, 2.6.1.57, 2.6.1.9
   2-Oxoglutarate + L-Phenylalanine ⇌ L-Glutamate + Phenylpyruvate  (cytosol)
   Genes: k141_15_160 or k141_15_260 or k141_20_214 or k141_20_264 or k141_7_39 or k141_7_410 or k141_9_19
   Rhea 25152, 25153; KEGG R00694; MetaNetX MNXR126234

16. Tyrosine transaminase (TYRTA), EC 2.6.1.1, 2.6.1.5, 2.6.1.57, 2.6.1.9
   2-Oxoglutarate + L-Tyrosine ⇌ 3-(4-Hydroxyphenyl)pyruvate + L-Glutamate  (cytosol)
   Genes: k141_15_160 or k141_15_260 or k141_20_214 or k141_20_264 or k141_7_39 or k141_7_410 or k141_9_19
   Rhea 15093, 15094; KEGG R00734; MetaNetX MNXR105000

17. Tyrosine transaminase  irreversible (TYRTAi), EC 2.6.1.1, 2.6.1.5, 2.6.1.57, 2.6.1.9
   3-(4-Hydroxyphenyl)pyruvate + L-Glutamate → 2-Oxoglutarate + L-Tyrosine  (cytosol)
   Genes: k141_20_264
   Rhea 15093, 15094; KEGG R00734; MetaNetX MNXR105000

18. Chorismate mutase (CHORM), EC 5.4.99.5
   Chorismate → Prephenate  (cytosol)
   Genes: k141_18_58
   Rhea 13897, 13898; KEGG R01715; MetaNetX MNXR96708

19. Prephenate dehydrogenase (PPND), EC 1.3.1.12
   NAD+ + Prephenate → 3-(4-Hydroxyphenyl)pyruvate + CO2 + NADH  (cytosol)
   Genes: k141_15_95 or k141_18_58
   Rhea 13869, 13870; KEGG R01728; MetaNetX MNXR103121

20. Prephenate dehydratase (PPNDH), EC 4.2.1.51, 4.2.1.91
   H+ + Prephenate → CO2 + H2O + Phenylpyruvate  (cytosol)
   Genes: k141_15_96
   Rhea 21648, 21649; KEGG R01373; MetaNetX MNXR126086